Thiamine metabolism - Bacillus thuringiensis serovar chinensis CT-43
KEGG pathway btc00730
Organism: Bacillus thuringiensis serovar chinensis CT-43 (Prokaryotes > Bacteria > Bacilli > Bacillus)
Derived from the reference map by orthology, which does not show that the pathway is active here.
Class: Metabolism > Metabolism of cofactors and vitamins

## Thiamine salvage pathway, HMP/HET => TMP (module M00899, complete in this genome)
(1) 5-(2-Hydroxyethyl)-4-methylthiazole => 4-Methyl-5-(2-phosphooxyethyl)thiazole. ATP + 5-(2-Hydroxyethyl)-4-methylthiazole <=> ADP + 4-Methyl-5-(2-phosphooxyethyl)thiazole (R04448, EC 2.7.1.50). Catalysed by hydroxyethylthiazole kinase: thiM (CT43_CH0362).
(2) New starting compound: 4-Amino-5-hydroxymethyl-2-methylpyrimidine => 4-Amino-2-methyl-5-(phosphooxymethyl)pyrimidine. ATP + 4-Amino-5-hydroxymethyl-2-methylpyrimidine <=> ADP + 4-Amino-2-methyl-5-(phosphooxymethyl)pyrimidine (R03471, EC 2.7.1.49). Catalysed by hydroxymethylpyrimidine/phosphomethylpyrimidine kinase: thiD1 (CT43_CH0712).
(3) 4-Amino-2-methyl-5-(phosphooxymethyl)pyrimidine => 4-Amino-5-hydroxymethyl-2-methylpyrimidine diphosphate. ATP + 4-Amino-2-methyl-5-(phosphooxymethyl)pyrimidine <=> ADP + 4-Amino-5-hydroxymethyl-2-methylpyrimidine diphosphate (R04509, EC 2.7.4.7). Catalysed by hydroxymethylpyrimidine/phosphomethylpyrimidine kinase: thiD1.
(4) 4-Amino-5-hydroxymethyl-2-methylpyrimidine diphosphate + 4-Methyl-5-(2-phosphooxyethyl)thiazole => Thiamin monophosphate. 4-Amino-5-hydroxymethyl-2-methylpyrimidine diphosphate + 4-Methyl-5-(2-phosphooxyethyl)thiazole <=> Diphosphate + Thiamin monophosphate (R03223, EC 2.5.1.3). Catalysed by thiamine-phosphate pyrophosphorylase: thiE (CT43_CH0363).

## Thiamine biosynthesis, prokaryotes, AIR (+ DXP/glycine) => TMP/TPP (module M00895, partly present)
(1) Sulfur-carrier protein => Adenylyl-[sulfur-carrier protein]. Sulfur-carrier protein + ATP <=> Adenylyl-[sulfur-carrier protein] + Diphosphate (R07459, EC 2.7.7.73). Catalysed by sulfur carrier protein ThiS adenylyltransferase: CT43_CH0711.
(2) Adenylyl-[sulfur-carrier protein] => Thiocarboxy-[sulfur-carrier protein]. [Enzyme]-S-sulfanylcysteine + Adenylyl-[sulfur-carrier protein] + Reduced acceptor <=> AMP + Thiocarboxy-[sulfur-carrier protein] + [Enzyme]-cysteine + Acceptor (R07461, EC 2.8.1.4). Catalysed by tRNA uracil 4-sulfurtransferase: thiI (CT43_CH4669).
(3) New starting compound: Glycine => Iminoglycine. Glycine + Oxygen <=> Iminoglycine + Hydrogen peroxide (R07463, EC 1.4.3.19). Catalysed by glycine oxidase: thiO (CT43_CH0708).
(4) 1-Deoxy-D-xylulose 5-phosphate + Iminoglycine + Thiocarboxy-[sulfur-carrier protein] => 2-[(2R,5Z)-2-Carboxy-4-methylthiazol-5(2H)-ylidene]ethyl phosphate. 1-Deoxy-D-xylulose 5-phosphate + Iminoglycine + Thiocarboxy-[sulfur-carrier protein] <=> 2-[(2R,5Z)-2-Carboxy-4-methylthiazol-5(2H)-ylidene]ethyl phosphate + Sulfur-carrier protein + 2 H2O (R10247, EC 2.8.1.10). Catalysed by thiazole synthase: thiG (CT43_CH0710).
(5) 2-[(2R,5Z)-2-Carboxy-4-methylthiazol-5(2H)-ylidene]ethyl phosphate <=> 2-(2-Carboxy-4-methylthiazol-5-yl)ethyl phosphate (R09977, EC 5.3.99.10). Catalysed by thiazole tautomerase (transcriptional regulator TenI): tenI (CT43_CH0707).
(6) New starting compound: Aminoimidazole ribotide => 4-Amino-2-methyl-5-(phosphooxymethyl)pyrimidine. Aminoimidazole ribotide + S-Adenosyl-L-methionine <=> 4-Amino-2-methyl-5-(phosphooxymethyl)pyrimidine + 5'-Deoxyadenosine + L-Methionine + Formate + CO (R03472, EC 4.1.99.17). Catalysed by phosphomethylpyrimidine synthase: thiC (CT43_CH5254).
(7) 4-Amino-2-methyl-5-(phosphooxymethyl)pyrimidine => 4-Amino-5-hydroxymethyl-2-methylpyrimidine diphosphate. Reaction R04509 (thiD1), as in step 3 of module M00899.
(8) 4-Amino-5-hydroxymethyl-2-methylpyrimidine diphosphate + 2-(2-Carboxy-4-methylthiazol-5-yl)ethyl phosphate => Thiamin monophosphate. 4-Amino-5-hydroxymethyl-2-methylpyrimidine diphosphate + 2-(2-Carboxy-4-methylthiazol-5-yl)ethyl phosphate <=> Thiamin monophosphate + Diphosphate + CO2 (R10712, EC 2.5.1.3). Catalysed by thiamine-phosphate pyrophosphorylase: thiE.
(9) Thiamin monophosphate => Thiamin diphosphate. Reaction R00617. No gene is listed for this step.

## Further reactions
Thiamin monophosphate => Thiamine. Thiamin monophosphate + H2O <=> Thiamine + Orthophosphate (R02135, EC 3.1.3.1, 3.1.3.100). Catalysed by alkaline phosphatase: CT43_CH2988, CT43_CH4363; ribosome biogenesis GTPase / thiamine phosphate phosphatase: rsgA (CT43_CH1961), CT43_CH3861.
Thiamine => Thiamin diphosphate. ATP + Thiamine <=> AMP + Thiamin diphosphate (R00619, EC 2.7.6.2). Catalysed by thiamine pyrophosphokinase: CT43_CH3859.
Thiamin diphosphate => Thiamin monophosphate. Thiamin diphosphate + H2O <=> Thiamin monophosphate + Orthophosphate (R00615, EC 3.6.1.-). Catalysed by ribosome biogenesis GTPase / thiamine phosphate phosphatase: rsgA, CT43_CH3861.
Thiamin diphosphate => Thiamin triphosphate. Thiamin diphosphate + ADP <=> Thiamin triphosphate + AMP (R11319, EC 2.7.4.3). Catalysed by adenylate kinase: adk (CT43_CH0129).
Thiamine => 4-Amino-5-hydroxymethyl-2-methylpyrimidine + 5-(2-Hydroxyethyl)-4-methylthiazole. Thiamine + H2O <=> 4-Amino-5-hydroxymethyl-2-methylpyrimidine + 5-(2-Hydroxyethyl)-4-methylthiazole + H+ (R02133, EC 3.5.99.2). Catalysed by thiaminase (transcriptional activator TenA): CT43_CH0703, tenA (CT43_CH2541).
N-Formyl-4-amino-5-aminomethyl-2-methylpyrimidine => 4-Amino-5-aminomethyl-2-methylpyrimidine. N-Formyl-4-amino-5-aminomethyl-2-methylpyrimidine + H2O <=> 4-Amino-5-aminomethyl-2-methylpyrimidine + Formate (R11313, EC 3.5.1.-). Catalysed by formylaminopyrimidine deformylase: CT43_CH0419.
4-Amino-5-aminomethyl-2-methylpyrimidine => 4-Amino-5-hydroxymethyl-2-methylpyrimidine. 4-Amino-5-aminomethyl-2-methylpyrimidine + H2O <=> 4-Amino-5-hydroxymethyl-2-methylpyrimidine + Ammonia (R09993, EC 3.5.99.2). Catalysed by thiaminase (transcriptional activator TenA): CT43_CH0703, tenA.
D-Glyceraldehyde 3-phosphate + Pyruvate => 1-Deoxy-D-xylulose 5-phosphate. Pyruvate + D-Glyceraldehyde 3-phosphate <=> 1-Deoxy-D-xylulose 5-phosphate + CO2 (R05636, EC 2.2.1.7). Catalysed by 1-deoxy-D-xylulose-5-phosphate synthase: dxs (CT43_CH4191).
[Enzyme]-cysteine + L-Cysteine => [Enzyme]-S-sulfanylcysteine. [Enzyme]-cysteine + L-Cysteine <=> [Enzyme]-S-sulfanylcysteine + L-Alanine (R07460, EC 2.8.1.7). Catalysed by cysteine desulfurase: CT43_CH4414, CT43_CH4446, CT43_CH4670.

## Modules complete in this genome
Thiamine salvage pathway, HMP/HET => TMP (M00899)
